A KEGG organism pathway
Organism: Granulibacter bethesdensis CGDNIH4 (Prokaryotes > Bacteria > Alphaproteobacteria > Granulibacter) (part 2 of 7)
Projected from a reference pathway through KEGG orthologs, so not all of it need apply to this organism.

Reaction sequence 8:
Step 5: 2-Phospho-D-glycerate <=> Phosphoenolpyruvate. 2-Phospho-D-glycerate <=> Phosphoenolpyruvate + H2O (R00658, EC 4.2.1.11). Catalysed by enolase 1/2/3: GbCGDNIH4_1181.
Step 6: Phosphoenolpyruvate <=> Oxaloacetate. Orthophosphate + Oxaloacetate <=> H2O + Phosphoenolpyruvate + CO2 (R00345, EC 4.1.1.31). Catalysed by phosphoenolpyruvate carboxylase: GbCGDNIH4_0054, GbCGDNIH4_1334.
Step 7: Oxaloacetate <=> (S)-Malate. Reaction R00342 (GbCGDNIH4_2071), as in step 10 of reaction sequence 2.
Step 8: (S)-Malate <=> L-Malyl-CoA. ATP + (S)-Malate + CoA <=> ADP + Orthophosphate + L-Malyl-CoA (R01256, EC 6.2.1.9). Catalysed by malate-CoA ligase subunit alpha: GbCGDNIH4_0053; malate-CoA ligase subunit beta: GbCGDNIH4_0052.
Step 9: L-Malyl-CoA <=> Glyoxylate. L-Malyl-CoA <=> Acetyl-CoA + Glyoxylate (R00473, EC 4.1.3.24). Catalysed by malyl-CoA/(S)-citramalyl-CoA lyase: GbCGDNIH4_0055.
Step 10: Glyoxylate <=> Glycine. Reaction R00588 (GbCGDNIH4_0048), as in step 2 of reaction sequence 8.

Reaction sequence 9:
Step 1: ADP <=> dADP. dADP + Thioredoxin disulfide + H2O <=> Thioredoxin + ADP (R02017, EC 1.17.4.1). Catalysed by ribonucleoside-diphosphate reductase alpha chain: GbCGDNIH4_0887, GbCGDNIH4_1737; ribonucleoside-diphosphate reductase beta chain: GbCGDNIH4_0888.
Step 2: dADP <=> dATP. ATP + dADP <=> ADP + dATP (R01137, EC 2.7.4.6). Catalysed by nucleoside-diphosphate kinase: GbCGDNIH4_2039.
Step 3: New starting compound: GDP <=> dGDP. dGDP + Thioredoxin disulfide + H2O <=> GDP + Thioredoxin (R02019, EC 1.17.4.1). Catalysed by ribonucleoside-diphosphate reductase alpha chain: GbCGDNIH4_0887, GbCGDNIH4_1737; ribonucleoside-diphosphate reductase beta chain: GbCGDNIH4_0888.
Step 4: dGDP <=> dGTP. ATP + dGDP <=> ADP + dGTP (R01857, EC 2.7.4.6). Catalysed by nucleoside-diphosphate kinase: GbCGDNIH4_2039.
Step 5: New starting compound: CDP <=> dCDP. dCDP + Thioredoxin disulfide + H2O <=> Thioredoxin + CDP (R02024, EC 1.17.4.1). Catalysed by ribonucleoside-diphosphate reductase alpha chain: GbCGDNIH4_0887, GbCGDNIH4_1737; ribonucleoside-diphosphate reductase beta chain: GbCGDNIH4_0888.
Step 6: dCDP <=> dCTP. ATP + dCDP <=> ADP + dCTP (R02326, EC 2.7.4.6). Catalysed by nucleoside-diphosphate kinase: GbCGDNIH4_2039.
Step 7: New starting compound: UDP <=> dUDP. dUDP + Thioredoxin disulfide + H2O <=> Thioredoxin + UDP (R02018, EC 1.17.4.1). Catalysed by ribonucleoside-diphosphate reductase alpha chain: GbCGDNIH4_0887, GbCGDNIH4_1737; ribonucleoside-diphosphate reductase beta chain: GbCGDNIH4_0888.
Step 8: dUDP <=> dUTP. ATP + dUDP <=> ADP + dUTP (R02331, EC 2.7.4.6). Catalysed by nucleoside-diphosphate kinase: GbCGDNIH4_2039.

Reaction sequence 10:
Step 1: Phosphoenolpyruvate + D-Erythrose 4-phosphate <=> 2-Dehydro-3-deoxy-D-arabino-heptonate 7-phosphate. Phosphoenolpyruvate + D-Erythrose 4-phosphate + H2O <=> 2-Dehydro-3-deoxy-D-arabino-heptonate 7-phosphate + Orthophosphate (R01826, EC 2.5.1.54). Catalysed by 3-deoxy-7-phosphoheptulonate synthase: GbCGDNIH4_1420.
Step 2: 2-Dehydro-3-deoxy-D-arabino-heptonate 7-phosphate <=> 3-Dehydroquinate. 2-Dehydro-3-deoxy-D-arabino-heptonate 7-phosphate <=> 3-Dehydroquinate + Orthophosphate (R03083, EC 4.2.3.4). Catalysed by shikimate kinase / 3-dehydroquinate synthase: GbCGDNIH4_0616.
Step 3: 3-Dehydroquinate <=> 3-Dehydroshikimate. 3-Dehydroquinate <=> 3-Dehydroshikimate + H2O (R03084, EC 4.2.1.10). Catalysed by 3-dehydroquinate dehydratase II: GbCGDNIH4_1959.
Step 4: 3-Dehydroshikimate <=> Shikimate. Shikimate + NADP+ <=> 3-Dehydroshikimate + NADPH + H+ (R02413, EC 1.1.1.25). Catalysed by shikimate dehydrogenase: GbCGDNIH4_2144.
Step 5: Shikimate <=> Shikimate 3-phosphate. ATP + Shikimate <=> ADP + Shikimate 3-phosphate (R02412, EC 2.7.1.71). Catalysed by shikimate kinase / 3-dehydroquinate synthase: GbCGDNIH4_0616.
Step 6: Shikimate 3-phosphate <=> 5-O-(1-Carboxyvinyl)-3-phosphoshikimate. Phosphoenolpyruvate + Shikimate 3-phosphate <=> Orthophosphate + 5-O-(1-Carboxyvinyl)-3-phosphoshikimate (R03460, EC 2.5.1.19). Catalysed by 3-phosphoshikimate 1-carboxyvinyltransferase: GbCGDNIH4_2025.
Step 7: 5-O-(1-Carboxyvinyl)-3-phosphoshikimate <=> Chorismate. 5-O-(1-Carboxyvinyl)-3-phosphoshikimate <=> Chorismate + Orthophosphate (R01714, EC 4.2.3.5). Catalysed by chorismate synthase: GbCGDNIH4_0224.

Reaction sequence 11 (genes listed for only part of it):
Step 1: Acetyl-CoA + Oxaloacetate <=> Citrate. Reaction R00351 (GbCGDNIH4_0896), as in step 1 of reaction sequence 2.
Step 2: Citrate <=> cis-Aconitate. Reaction R01325 (GbCGDNIH4_0404), as in step 2 of reaction sequence 2.
Step 3: cis-Aconitate <=> Isocitrate. Reaction R01900 (GbCGDNIH4_0404), as in step 2 of reaction sequence 2.
Step 4: Isocitrate <=> Glyoxylate. Isocitrate <=> Succinate + Glyoxylate (R00479, EC 4.1.3.1). Catalysed by isocitrate/methylisocitrate lyase: GbCGDNIH4_0486.
Step 5: Acetyl-CoA + Glyoxylate <=> (S)-Malate. (S)-Malate + CoA <=> Acetyl-CoA + H2O + Glyoxylate (R00472, EC 2.3.3.9). Catalysed by malate synthase: GbCGDNIH4_2371. Alternatively: Reaction R00473 (GbCGDNIH4_0055), as in step 9 of reaction sequence 8. Then: L-Malyl-CoA + H2O <=> (S)-Malate + CoA (R10612). No gene is listed for this reaction.
Step 6: (S)-Malate <=> Oxaloacetate. Reaction R00342 (GbCGDNIH4_2071), as in step 10 of reaction sequence 2.

Reaction sequence 12:
Step 1: Betaine <=> N,N-Dimethylglycine. Betaine + NADH + H+ + Oxygen <=> N,N-Dimethylglycine + NAD+ + Formaldehyde + H2O (R13016, EC 1.14.13.251). Catalysed by glycine betaine monooxygenase A: GbCGDNIH4_0076; glycine betaine monooxygenase B: GbCGDNIH4_0075.
Step 2: N,N-Dimethylglycine <=> Sarcosine. N,N-Dimethylglycine + 2 Oxidized ferredoxin + H2O <=> Sarcosine + Formaldehyde + 2 Reduced ferredoxin + 2 H+ (R13028, EC 1.5.7.3). Catalysed by N,N-dimethylglycine/sarcosine dehydrogenase: GbCGDNIH4_0073; N,N-dimethylglycine/sarcosine dehydrogenase ferredoxin subunit: GbCGDNIH4_0072; N,N-dimethylglycine/sarcosine catabolism electron transfer flavoprotein subunit alpha: GbCGDNIH4_0071; N,N-dimethylglycine/sarcosine catabolism electron transfer flavoprotein subunit beta: GbCGDNIH4_0070.
Step 3: Sarcosine <=> Glycine. Sarcosine + H2O + Oxygen <=> Glycine + Formaldehyde + Hydrogen peroxide (R00610, EC 1.5.3.1). Catalysed by sarcosine oxidase, subunit alpha: GbCGDNIH4_0080; sarcosine oxidase, subunit beta: GbCGDNIH4_0082; sarcosine oxidase, subunit delta: GbCGDNIH4_0081; sarcosine oxidase, subunit gamma: GbCGDNIH4_0079. Alternatively: Sarcosine + Tetrahydrofolate + Oxygen <=> Glycine + 5,10-Methylenetetrahydrofolate + Hydrogen peroxide (R12967, EC 1.5.3.24). Catalysed by sarcosine oxidase, subunit alpha: GbCGDNIH4_0080; sarcosine oxidase, subunit beta: GbCGDNIH4_0082; sarcosine oxidase, subunit delta: GbCGDNIH4_0081; sarcosine oxidase, subunit gamma: GbCGDNIH4_0079. Alternatively: Sarcosine + 2 Oxidized ferredoxin + H2O <=> Glycine + Formaldehyde + 2 Reduced ferredoxin + 2 H+ (R13029, EC 1.5.7.3). Catalysed by N,N-dimethylglycine/sarcosine dehydrogenase: GbCGDNIH4_0073; N,N-dimethylglycine/sarcosine dehydrogenase ferredoxin subunit: GbCGDNIH4_0072; N,N-dimethylglycine/sarcosine catabolism electron transfer flavoprotein subunit alpha: GbCGDNIH4_0071; N,N-dimethylglycine/sarcosine catabolism electron transfer flavoprotein subunit beta: GbCGDNIH4_0070.
Step 4: Glycine <=> L-Serine. Reaction R00945 (GbCGDNIH4_1008), as in step 1 of reaction sequence 8.
Step 5: L-Serine <=> Pyruvate. L-Serine <=> Pyruvate + Ammonia (R00220, EC 4.3.1.17, 4.3.1.19). Catalysed by L-serine dehydratase: GbCGDNIH4_0078; threonine dehydratase: GbCGDNIH4_2290.

Reaction sequence 13:
Step 1: D-Fructose 6-phosphate <=> D-Glucosamine 6-phosphate. L-Glutamine + D-Fructose 6-phosphate <=> L-Glutamate + D-Glucosamine 6-phosphate (R00768, EC 2.6.1.16). Catalysed by glutamine---fructose-6-phosphate transaminase (isomerizing): GbCGDNIH4_1238.
Step 2: D-Glucosamine 6-phosphate <=> alpha-D-Glucosamine 1-phosphate. alpha-D-Glucosamine 1-phosphate <=> D-Glucosamine 6-phosphate (R02060, EC 5.4.2.10). Catalysed by phosphoglucosamine mutase: GbCGDNIH4_1112.
Step 3: alpha-D-Glucosamine 1-phosphate <=> N-Acetyl-alpha-D-glucosamine 1-phosphate. Acetyl-CoA + alpha-D-Glucosamine 1-phosphate <=> CoA + N-Acetyl-alpha-D-glucosamine 1-phosphate (R05332, EC 2.3.1.157). Catalysed by bifunctional UDP-N-acetylglucosamine pyrophosphorylase / glucosamine-1-phosphate N-acetyltransferase: GbCGDNIH4_1239.
Step 4: N-Acetyl-alpha-D-glucosamine 1-phosphate <=> UDP-N-acetyl-alpha-D-glucosamine. UTP + N-Acetyl-alpha-D-glucosamine 1-phosphate <=> Diphosphate + UDP-N-acetyl-alpha-D-glucosamine (R00416, EC 2.7.7.23). Catalysed by bifunctional UDP-N-acetylglucosamine pyrophosphorylase / glucosamine-1-phosphate N-acetyltransferase: GbCGDNIH4_1239.
Step 5: UDP-N-acetyl-alpha-D-glucosamine <=> UDP-N-acetyl-3-(1-carboxyvinyl)-D-glucosamine. Phosphoenolpyruvate + UDP-N-acetyl-alpha-D-glucosamine <=> UDP-N-acetyl-3-(1-carboxyvinyl)-D-glucosamine + Orthophosphate (R00660, EC 2.5.1.7). Catalysed by UDP-N-acetylglucosamine 1-carboxyvinyltransferase: GbCGDNIH4_1036.
Step 6: UDP-N-acetyl-3-(1-carboxyvinyl)-D-glucosamine <=> UDP-N-acetylmuramate. UDP-N-acetylmuramate + NAD+ <=> UDP-N-acetyl-3-(1-carboxyvinyl)-D-glucosamine + NADH + H+ (R03191, EC 1.3.1.98). Catalysed by UDP-N-acetylmuramate dehydrogenase: GbCGDNIH4_0427. Alternatively: UDP-N-acetylmuramate + NADP+ <=> UDP-N-acetyl-3-(1-carboxyvinyl)-D-glucosamine + NADPH + H+ (R03192, EC 1.3.1.98). Catalysed by UDP-N-acetylmuramate dehydrogenase: GbCGDNIH4_0427.

Reaction sequence 14:
Step 1: Chorismate <=> Anthranilate. Chorismate + Ammonia <=> Anthranilate + Pyruvate + H2O (R00985, EC 4.1.3.27). Catalysed by anthranilate synthase component I: GbCGDNIH4_0824; anthranilate synthase component II: GbCGDNIH4_0821. Alternatively: Chorismate + L-Glutamine <=> Anthranilate + Pyruvate + L-Glutamate (R00986, EC 4.1.3.27). Catalysed by anthranilate synthase component I: GbCGDNIH4_0824; anthranilate synthase component II: GbCGDNIH4_0821.
Step 2: Anthranilate <=> N-(5-Phospho-D-ribosyl)anthranilate. N-(5-Phospho-D-ribosyl)anthranilate + Diphosphate <=> Anthranilate + 5-Phospho-alpha-D-ribose 1-diphosphate (R01073, EC 2.4.2.18). Catalysed by anthranilate phosphoribosyltransferase: GbCGDNIH4_0820.
Step 3: N-(5-Phospho-D-ribosyl)anthranilate <=> 1-(2-Carboxyphenylamino)-1-deoxy-D-ribulose 5-phosphate (R03509, EC 5.3.1.24). Catalysed by phosphoribosylanthranilate isomerase: GbCGDNIH4_2017.
Step 4: 1-(2-Carboxyphenylamino)-1-deoxy-D-ribulose 5-phosphate <=> Indoleglycerol phosphate. 1-(2-Carboxyphenylamino)-1-deoxy-D-ribulose 5-phosphate <=> Indoleglycerol phosphate + CO2 + H2O (R03508, EC 4.1.1.48). Catalysed by indole-3-glycerol phosphate synthase: GbCGDNIH4_0819.
Step 5: Indoleglycerol phosphate <=> L-Tryptophan. L-Serine + Indoleglycerol phosphate <=> L-Tryptophan + D-Glyceraldehyde 3-phosphate + H2O (R02722, EC 4.2.1.20). Catalysed by tryptophan synthase alpha chain: GbCGDNIH4_2014; tryptophan synthase beta chain: GbCGDNIH4_2015.

Reaction sequence 15:
Step 1: Glycerone phosphate <=> D-Glyceraldehyde 3-phosphate. D-Glyceraldehyde 3-phosphate <=> Glycerone phosphate (R01015, EC 5.3.1.1). Catalysed by triosephosphate isomerase (TIM): GbCGDNIH4_0826.
Step 2: D-Glyceraldehyde 3-phosphate <=> 3-Phospho-D-glyceroyl phosphate. D-Glyceraldehyde 3-phosphate + Orthophosphate + NAD+ <=> 3-Phospho-D-glyceroyl phosphate + NADH + H+ (R01061, EC 1.2.1.12). Catalysed by glyceraldehyde 3-phosphate dehydrogenase (phosphorylating): GbCGDNIH4_0311.
Step 3: 3-Phospho-D-glyceroyl phosphate <=> 3-Phospho-D-glycerate. ATP + 3-Phospho-D-glycerate <=> ADP + 3-Phospho-D-glyceroyl phosphate (R01512, EC 2.7.2.3). Catalysed by phosphoglycerate kinase: GbCGDNIH4_0312.
Step 4: 3-Phospho-D-glycerate <=> 2-Phospho-D-glycerate. 2-Phospho-D-glycerate <=> 3-Phospho-D-glycerate (R01518, EC 5.4.2.12). Catalysed by 2,3-bisphosphoglycerate-independent phosphoglycerate mutase: GbCGDNIH4_1712.
Step 5: 2-Phospho-D-glycerate <=> Phosphoenolpyruvate. Reaction R00658 (GbCGDNIH4_1181), as in step 5 of reaction sequence 8.
Step 6: Phosphoenolpyruvate <=> Pyruvate. ATP + Pyruvate <=> ADP + Phosphoenolpyruvate (R00200, EC 2.7.1.40). Catalysed by pyruvate kinase: GbCGDNIH4_0363.

Reaction sequence 16:
Step 1: L-Aspartate <=> 4-Phospho-L-aspartate. Reaction R00480 (GbCGDNIH4_0600), as in step 1 of reaction sequence 7.
Step 2: 4-Phospho-L-aspartate <=> L-Aspartate 4-semialdehyde. Reaction R02291 (GbCGDNIH4_2081), as in step 2 of reaction sequence 7.
Step 3: L-Aspartate 4-semialdehyde <=> L-Homoserine. L-Homoserine + NAD+ <=> L-Aspartate 4-semialdehyde + NADH + H+ (R01773, EC 1.1.1.3). Catalysed by homoserine dehydrogenase: GbCGDNIH4_1434. Alternatively: L-Homoserine + NADP+ <=> L-Aspartate 4-semialdehyde + NADPH + H+ (R01775, EC 1.1.1.3). Catalysed by homoserine dehydrogenase: GbCGDNIH4_1434.
Step 4: L-Homoserine <=> O-Phospho-L-homoserine. ATP + L-Homoserine <=> ADP + O-Phospho-L-homoserine (R01771, EC 2.7.1.39). Catalysed by homoserine kinase type II: GbCGDNIH4_1876.
Step 5: O-Phospho-L-homoserine <=> L-Threonine. O-Phospho-L-homoserine + H2O <=> L-Threonine + Orthophosphate (R01466, EC 4.2.3.1). Catalysed by threonine synthase: GbCGDNIH4_2253.

Reaction sequence 17:
Step 1: D-Glucose 1-phosphate <=> ADP-glucose. ATP + D-Glucose 1-phosphate <=> Diphosphate + ADP-glucose (R00948, EC 2.7.7.27). Catalysed by glucose-1-phosphate adenylyltransferase: GbCGDNIH4_2340.
Step 2: ADP-glucose <=> Amylose. ADP-glucose + Amylose <=> ADP + Amylose (R02421, EC 2.4.1.21). Catalysed by starch synthase: GbCGDNIH4_2341.
Step 3: Amylose <=> Starch (R02110, EC 2.4.1.18). Catalysed by 1,4-alpha-glucan branching enzyme: GbCGDNIH4_0750.
Step 4: Starch <=> Maltodextrin. Starch + n H2O <=> (n+1) Maltodextrin (R11261, EC 3.2.1.68). Catalysed by isoamylase: GbCGDNIH4_0916, GbCGDNIH4_2172.
Step 5: Maltodextrin <=> 1-alpha-D-[(1->4)-alpha-D-Glucosyl](n-1)-alpha-D-glucopyranoside (R01824, EC 5.4.99.15). Catalysed by (1->4)-alpha-D-glucan 1-alpha-D-glucosylmutase: GbCGDNIH4_0747.
Step 6: 1-alpha-D-[(1->4)-alpha-D-Glucosyl](n-1)-alpha-D-glucopyranoside <=> alpha,alpha-Trehalose. 1-alpha-D-[(1->4)-alpha-D-Glucosyl](n-1)-alpha-D-glucopyranoside + H2O <=> alpha,alpha-Trehalose + Maltodextrin (R11256, EC 3.2.1.141). Catalysed by maltooligosyltrehalose trehalohydrolase: GbCGDNIH4_0749.

Reaction sequence 18:
Step 1: UDP <=> dUDP. Reaction R02018 (GbCGDNIH4_0887, GbCGDNIH4_1737, GbCGDNIH4_0888), as in step 7 of reaction sequence 9.
Step 2: dUDP <=> dUTP. Reaction R02331 (GbCGDNIH4_2039), as in step 8 of reaction sequence 9.
Step 3: dUTP <=> dUMP. dUTP + H2O <=> dUMP + Diphosphate (R02100, EC 3.6.1.23). Catalysed by dUTP diphosphatase: GbCGDNIH4_0156.
Step 4: dUMP <=> dTMP. 5,10-Methylenetetrahydrofolate + dUMP + NADPH + H+ <=> Tetrahydrofolate + dTMP + NADP+ (R06613, EC 2.1.1.148). Catalysed by thymidylate synthase (FAD): GbCGDNIH4_1809.
Step 5: dTMP <=> dTDP. ATP + dTMP <=> ADP + dTDP (R02094, EC 2.7.4.9). Catalysed by dTMP kinase: GbCGDNIH4_1075.
Step 6: dTDP <=> dTTP. ATP + dTDP <=> ADP + dTTP (R02093, EC 2.7.4.6). Catalysed by nucleoside-diphosphate kinase: GbCGDNIH4_2039.

Reaction sequence 19:
Step 1: Ammonia <=> L-Glutamine. ATP + L-Glutamate + Ammonia <=> ADP + Orthophosphate + L-Glutamine (R00253, EC 6.3.1.2). Catalysed by glutamine synthetase: GbCGDNIH4_0782, GbCGDNIH4_0957, GbCGDNIH4_2110.
Step 2: L-Glutamine <=> Carbamoyl phosphate. 2 ATP + L-Glutamine + HCO3- + H2O <=> 2 ADP + Orthophosphate + L-Glutamate + Carbamoyl phosphate (R00575, EC 6.3.5.5). Catalysed by carbamoyl-phosphate synthase large subunit: GbCGDNIH4_2288; carbamoyl-phosphate synthase small subunit: GbCGDNIH4_2286.
Step 3: Carbamoyl phosphate <=> L-Citrulline. Carbamoyl phosphate + L-Ornithine <=> Orthophosphate + L-Citrulline (R01398, EC 2.1.3.3). Catalysed by ornithine carbamoyltransferase: GbCGDNIH4_2273.
Step 4: L-Citrulline <=> N-(L-Arginino)succinate. ATP + L-Citrulline + L-Aspartate <=> AMP + Diphosphate + N-(L-Arginino)succinate (R01954, EC 6.3.4.5). Catalysed by argininosuccinate synthase: GbCGDNIH4_0263.
Step 5: N-(L-Arginino)succinate <=> L-Arginine. N-(L-Arginino)succinate <=> Fumarate + L-Arginine (R01086, EC 4.3.2.1). Catalysed by argininosuccinate lyase: GbCGDNIH4_0127.
Step 6: L-Arginine <=> CO2 + Ammonia. L-Arginine + 2 H2O <=> L-Ornithine + CO2 + 2 Ammonia (R13308, EC 3.5.3.27). Catalysed by arginine dihydrolase: GbCGDNIH4_1191.

Reaction sequence 20:
Step 1: L-Glutamate <=> N-Acetyl-L-glutamate. Acetyl-CoA + L-Glutamate <=> CoA + N-Acetyl-L-glutamate (R00259, EC 2.3.1.1). Catalysed by glutamate N-acetyltransferase / amino-acid N-acetyltransferase: GbCGDNIH4_0624.
Step 2: N-Acetyl-L-glutamate <=> N-Acetyl-L-glutamate 5-phosphate. ATP + N-Acetyl-L-glutamate <=> ADP + N-Acetyl-L-glutamate 5-phosphate (R02649, EC 2.7.2.8). Catalysed by acetylglutamate kinase: GbCGDNIH4_0734.
Step 3: N-Acetyl-L-glutamate 5-phosphate <=> N-Acetyl-L-glutamate 5-semialdehyde. N-Acetyl-L-glutamate 5-semialdehyde + Orthophosphate + NADP+ <=> N-Acetyl-L-glutamate 5-phosphate + NADPH + H+ (R03443, EC 1.2.1.38). Catalysed by N-acetyl-gamma-glutamyl-phosphate reductase: GbCGDNIH4_0967.
Step 4: N-Acetyl-L-glutamate 5-semialdehyde <=> N-Acetylornithine. N-Acetylornithine + 2-Oxoglutarate <=> N-Acetyl-L-glutamate 5-semialdehyde + L-Glutamate (R02283, EC 2.6.1.11). Catalysed by acetylornithine/N-succinyldiaminopimelate aminotransferase: GbCGDNIH4_2274.
Step 5: N-Acetylornithine <=> L-Ornithine. N-Acetylornithine + L-Glutamate <=> L-Ornithine + N-Acetyl-L-glutamate (R02282, EC 2.3.1.35). Catalysed by glutamate N-acetyltransferase / amino-acid N-acetyltransferase: GbCGDNIH4_0624.

Reaction sequence 21:
Step 1: IMP <=> Xanthosine 5'-phosphate. IMP + NAD+ + H2O <=> Xanthosine 5'-phosphate + NADH + H+ (R01130, EC 1.1.1.205). Catalysed by IMP dehydrogenase: GbCGDNIH4_1147.
Step 2: Xanthosine 5'-phosphate <=> GMP. ATP + Xanthosine 5'-phosphate + Ammonia <=> AMP + Diphosphate + GMP (R01230, EC 6.3.5.2). Catalysed by GMP synthase (glutamine-hydrolysing): GbCGDNIH4_1150. Alternatively: ATP + Xanthosine 5'-phosphate + L-Glutamine + H2O <=> AMP + Diphosphate + GMP + L-Glutamate (R01231, EC 6.3.5.2). Catalysed by GMP synthase (glutamine-hydrolysing): GbCGDNIH4_1150.
Step 3: GMP <=> GDP. ATP + GMP <=> ADP + GDP (R00332, EC 2.7.4.8). Catalysed by guanylate kinase: GbCGDNIH4_2205.
Step 4: GDP <=> GTP. ATP + GDP <=> ADP + GTP (R00330, EC 2.7.4.6). Catalysed by nucleoside-diphosphate kinase: GbCGDNIH4_2039.

Reaction sequence 22:
Step 1: UMP <=> UDP. ATP + UMP <=> ADP + UDP (R00158, EC 2.7.4.22). Catalysed by uridylate kinase: GbCGDNIH4_0934.
Step 2: UDP <=> UTP. ATP + UDP <=> ADP + UTP (R00156, EC 2.7.4.6). Catalysed by nucleoside-diphosphate kinase: GbCGDNIH4_2039.
Step 3: UTP <=> CTP. ATP + UTP + Ammonia <=> ADP + Orthophosphate + CTP (R00571, EC 6.3.4.2). Catalysed by CTP synthase: GbCGDNIH4_0828. Alternatively: ATP + UTP + L-Glutamine + H2O <=> ADP + Orthophosphate + CTP + L-Glutamate (R00573, EC 6.3.4.2). Catalysed by CTP synthase: GbCGDNIH4_0828.
Step 4: CTP <=> CDP. ATP + CDP <=> ADP + CTP (R00570, EC 2.7.4.6). Catalysed by nucleoside-diphosphate kinase: GbCGDNIH4_2039.

Reaction sequence 23:
Step 1: L-Aspartate <=> Iminoaspartate. L-Aspartate + Oxygen <=> Iminoaspartate + Hydrogen peroxide (R00481, EC 1.4.3.16). Catalysed by L-aspartate oxidase: GbCGDNIH4_0641.
Step 2: Iminoaspartate <=> Quinolinate. Quinolinate + 2 H2O + Orthophosphate <=> Iminoaspartate + Glycerone phosphate (R04292, EC 2.5.1.72). Catalysed by quinolinate synthase: GbCGDNIH4_0640.
Step 3: Quinolinate <=> Nicotinate D-ribonucleotide. Nicotinate D-ribonucleotide + Diphosphate + CO2 <=> Quinolinate + 5-Phospho-alpha-D-ribose 1-diphosphate (R03348, EC 2.4.2.19). Catalysed by nicotinate-nucleotide pyrophosphorylase (carboxylating): GbCGDNIH4_0642.
Step 4: Nicotinate D-ribonucleotide <=> Deamino-NAD+. ATP + Nicotinate D-ribonucleotide <=> Diphosphate + Deamino-NAD+ (R03005, EC 2.7.7.18). Catalysed by nicotinate-nucleotide adenylyltransferase: GbCGDNIH4_1709.
Step 5: Deamino-NAD+ <=> NAD+. ATP + Deamino-NAD+ + L-Glutamine + H2O <=> AMP + Diphosphate + NAD+ + L-Glutamate (R00257, EC 6.3.5.1). Catalysed by NAD+ synthase (glutamine-hydrolysing): GbCGDNIH4_0287.

Reaction sequence 24:
Step 1: Pantothenate <=> D-4'-Phosphopantothenate. ATP + Pantothenate <=> ADP + D-4'-Phosphopantothenate (R03018, EC 2.7.1.33). Catalysed by type III pantothenate kinase: GbCGDNIH4_1287.
Step 2: D-4'-Phosphopantothenate <=> (R)-4'-Phosphopantothenoyl-L-cysteine. CTP + D-4'-Phosphopantothenate + L-Cysteine <=> CMP + Diphosphate + (R)-4'-Phosphopantothenoyl-L-cysteine (R04231, EC 6.3.2.5). Catalysed by phosphopantothenoylcysteine decarboxylase / phosphopantothenate---cysteine ligase: GbCGDNIH4_0157.
Step 3: (R)-4'-Phosphopantothenoyl-L-cysteine <=> Pantetheine 4'-phosphate. (R)-4'-Phosphopantothenoyl-L-cysteine <=> Pantetheine 4'-phosphate + CO2 (R03269, EC 4.1.1.36). Catalysed by phosphopantothenoylcysteine decarboxylase / phosphopantothenate---cysteine ligase: GbCGDNIH4_0157.
Step 4: Pantetheine 4'-phosphate <=> Dephospho-CoA. ATP + Pantetheine 4'-phosphate <=> Diphosphate + Dephospho-CoA (R03035, EC 2.7.7.3). Catalysed by pantetheine-phosphate adenylyltransferase: GbCGDNIH4_1218.
Step 5: Dephospho-CoA <=> CoA. ATP + Dephospho-CoA <=> ADP + CoA (R00130, EC 2.7.1.24). Catalysed by dephospho-CoA kinase: GbCGDNIH4_2143.

Reaction sequence 25:
Step 1: Pimeloyl-[acyl-carrier protein] <=> 8-Amino-7-oxononanoate. Pimeloyl-[acyl-carrier protein] + L-Alanine <=> 8-Amino-7-oxononanoate + Acyl-carrier protein + CO2 (R10124, EC 2.3.1.47). Catalysed by 8-amino-7-oxononanoate synthase: GbCGDNIH4_0498.
Step 2: New starting compound: Pimeloyl-CoA <=> 8-Amino-7-oxononanoate. Pimeloyl-CoA + L-Alanine <=> 8-Amino-7-oxononanoate + CoA + CO2 (R03210, EC 2.3.1.47). Catalysed by 8-amino-7-oxononanoate synthase: GbCGDNIH4_0498.
Step 3: 8-Amino-7-oxononanoate <=> 7,8-Diaminononanoate. S-Adenosyl-L-methionine + 8-Amino-7-oxononanoate <=> S-Adenosyl-4-methylthio-2-oxobutanoate + 7,8-Diaminononanoate (R03231, EC 2.6.1.62). Catalysed by adenosylmethionine---8-amino-7-oxononanoate aminotransferase: GbCGDNIH4_0500.
Step 4: 7,8-Diaminononanoate <=> Dethiobiotin. ATP + 7,8-Diaminononanoate + CO2 <=> ADP + Orthophosphate + Dethiobiotin (R03182, EC 6.3.3.3). Catalysed by dethiobiotin synthetase: GbCGDNIH4_0496.
Step 5: Dethiobiotin <=> Biotin. Dethiobiotin + Sulfur donor + 2 S-Adenosyl-L-methionine + 2 e- + 2 H+ <=> Biotin + 2 L-Methionine + 2 5'-Deoxyadenosine (R01078, EC 2.8.1.6). Catalysed by biotin synthase: GbCGDNIH4_0499.

Reaction sequence 26:
Step 1: GTP <=> (8S)-3',8-Cyclo-7,8-dihydroguanosine 5'-triphosphate. GTP + S-Adenosyl-L-methionine + Reduced acceptor <=> (8S)-3',8-Cyclo-7,8-dihydroguanosine 5'-triphosphate + 5'-Deoxyadenosine + L-Methionine + Acceptor (R09394, EC 4.1.99.22). Catalysed by GTP 3',8-cyclase: GbCGDNIH4_0592.
Step 2: (8S)-3',8-Cyclo-7,8-dihydroguanosine 5'-triphosphate <=> Precursor Z. (8S)-3',8-Cyclo-7,8-dihydroguanosine 5'-triphosphate + H2O <=> Precursor Z + Diphosphate (R11372, EC 4.6.1.17). Catalysed by cyclic pyranopterin monophosphate synthase: GbCGDNIH4_0818.
Step 3: Precursor Z <=> Molybdopterin. Precursor Z + 2 Thiocarboxy-[sulfur-carrier protein] <=> Molybdopterin + 2 Sulfur-carrier protein (R09395, EC 2.8.1.12). Catalysed by molybdopterin synthase catalytic subunit: GbCGDNIH4_2087.
Step 4: Molybdopterin <=> Adenylated molybdopterin. ATP + Molybdopterin <=> Diphosphate + Adenylated molybdopterin (R09726, EC 2.7.7.75). Catalysed by molybdopterin adenylyltransferase: GbCGDNIH4_1853.
Step 5: Adenylated molybdopterin <=> Molybdoenzyme molybdenum cofactor. Adenylated molybdopterin + Molybdate <=> Molybdoenzyme molybdenum cofactor + AMP + H2O (R09735, EC 2.10.1.1). Catalysed by molybdopterin molybdotransferase: GbCGDNIH4_0817.

Reaction sequence 27:
Step 1: IMP <=> N6-(1,2-Dicarboxyethyl)-AMP. GTP + IMP + L-Aspartate <=> GDP + Orthophosphate + N6-(1,2-Dicarboxyethyl)-AMP (R01135, EC 6.3.4.4). Catalysed by adenylosuccinate synthase: GbCGDNIH4_0847.
Step 2: N6-(1,2-Dicarboxyethyl)-AMP <=> AMP. N6-(1,2-Dicarboxyethyl)-AMP <=> Fumarate + AMP (R01083, EC 4.3.2.2). Catalysed by adenylosuccinate lyase: GbCGDNIH4_1658.
Step 3: AMP <=> ADP. ATP + AMP <=> 2 ADP (R00127, EC 2.7.4.3). Catalysed by adenylate kinase: GbCGDNIH4_0575.
Step 4: ADP <=> ATP. ATP + NDP <=> ADP + Nucleoside triphosphate (R00331, EC 2.7.4.6). Catalysed by nucleoside-diphosphate kinase: GbCGDNIH4_2039.

Reaction sequence 28:
Step 1: Tetrahydrofolate <=> 5,10-Methylenetetrahydrofolate. Reaction R00945 (GbCGDNIH4_1008), as in step 1 of reaction sequence 8.
Step 2: 5,10-Methylenetetrahydrofolate <=> 5,10-Methenyltetrahydrofolate. 5,10-Methylenetetrahydrofolate + NADP+ <=> 5,10-Methenyltetrahydrofolate + NADPH (R01220, EC 1.5.1.5). Catalysed by methylenetetrahydrofolate/methylenetetrahydromethanopterin dehydrogenase (NADP+): GbCGDNIH4_0050.
Step 3: 5,10-Methenyltetrahydrofolate <=> 10-Formyltetrahydrofolate. 5,10-Methenyltetrahydrofolate + H2O <=> 10-Formyltetrahydrofolate + H+ (R01655, EC 3.5.4.9). Catalysed by methenyltetrahydrofolate cyclohydrolase: GbCGDNIH4_0051.
Step 4: 10-Formyltetrahydrofolate <=> Tetrahydrofolate. Tetrahydrofolate + Formate + ATP <=> ADP + Orthophosphate + 10-Formyltetrahydrofolate (R00943, EC 6.3.4.3). Catalysed by formate--tetrahydrofolate ligase: GbCGDNIH4_0047.

Reaction sequence 29:
Step 1: beta-D-Glucose 6-phosphate <=> D-Glucono-1,5-lactone 6-phosphate. Reaction R02736 (GbCGDNIH4_0798, GbCGDNIH4_0853), as in step 1 of reaction sequence 3.
Step 2: D-Glucono-1,5-lactone 6-phosphate <=> 6-Phospho-D-gluconate. Reaction R02035 (GbCGDNIH4_0851), as in step 2 of reaction sequence 3.
Step 3: 6-Phospho-D-gluconate <=> 2-Dehydro-3-deoxy-6-phospho-D-gluconate. 6-Phospho-D-gluconate <=> 2-Dehydro-3-deoxy-6-phospho-D-gluconate + H2O (R02036, EC 4.2.1.12). Catalysed by phosphogluconate dehydratase: GbCGDNIH4_2043.
Step 4: 2-Dehydro-3-deoxy-6-phospho-D-gluconate <=> D-Glyceraldehyde 3-phosphate + Pyruvate (R05605, EC 4.1.2.14). Catalysed by 2-dehydro-3-deoxyphosphogluconate aldolase / (4S)-4-hydroxy-2-oxoglutarate aldolase: GbCGDNIH4_2044.

Reaction sequence 30:
Step 1: Sulfate <=> Adenylyl sulfate. ATP + Sulfate <=> Diphosphate + Adenylyl sulfate (R00529, EC 2.7.7.4). Catalysed by bifunctional enzyme CysN/CysC: GbCGDNIH4_2160; sulfate adenylyltransferase subunit 2: GbCGDNIH4_1847.
Step 2: Adenylyl sulfate <=> 3'-Phosphoadenylyl sulfate. ATP + Adenylyl sulfate <=> ADP + 3'-Phosphoadenylyl sulfate (R00509, EC 2.7.1.25). Catalysed by bifunctional enzyme CysN/CysC: GbCGDNIH4_2160.
Step 3: 3'-Phosphoadenylyl sulfate <=> Sulfite. Thioredoxin + 3'-Phosphoadenylyl sulfate <=> Thioredoxin disulfide + Sulfite + Adenosine 3',5'-bisphosphate (R02021, EC 1.8.4.8). Catalysed by phosphoadenosine phosphosulfate reductase: GbCGDNIH4_0530.
Step 4: Sulfite <=> Hydrogen sulfide. Hydrogen sulfide + 6 Oxidized ferredoxin + 3 H2O <=> Sulfite + 6 Reduced ferredoxin + 6 H+ (R00859, EC 1.8.7.1). Catalysed by sulfite reductase (ferredoxin): GbCGDNIH4_0909.

Reaction sequence 31:
Step 1: 3-Methyl-2-oxobutanoic acid + Acetyl-CoA <=> alpha-Isopropylmalate. alpha-Isopropylmalate + CoA <=> Acetyl-CoA + 3-Methyl-2-oxobutanoic acid + H2O (R01213, EC 2.3.3.13). Catalysed by 2-isopropylmalate synthase: GbCGDNIH4_1472.
Step 2: alpha-Isopropylmalate => (2R,3S)-3-Isopropylmalate. alpha-Isopropylmalate <=> 2-Isopropylmaleate + H2O (R03968, EC 4.2.1.33). Catalysed by 3-isopropylmalate/(R)-2-methylmalate dehydratase large subunit: GbCGDNIH4_1680; 3-isopropylmalate/(R)-2-methylmalate dehydratase small subunit: GbCGDNIH4_1679. Then: (2R,3S)-3-Isopropylmalate <=> 2-Isopropylmaleate + H2O (R04001, EC 4.2.1.33). Catalysed by 3-isopropylmalate/(R)-2-methylmalate dehydratase large subunit: GbCGDNIH4_1680; 3-isopropylmalate/(R)-2-methylmalate dehydratase small subunit: GbCGDNIH4_1679.
Step 3: (2R,3S)-3-Isopropylmalate <=> 4-Methyl-2-oxopentanoate. (2R,3S)-3-Isopropylmalate + NAD+ <=> (2S)-2-Isopropyl-3-oxosuccinate + NADH + H+ (R04426, EC 1.1.1.85). Catalysed by 3-isopropylmalate dehydrogenase: GbCGDNIH4_1678. Then: 4-Methyl-2-oxopentanoate + CO2 <=> (2S)-2-Isopropyl-3-oxosuccinate (R01652). Non-enzymatic.

Reaction sequence 32:
Step 1: Acetyl-CoA <=> Malonyl-CoA. ATP + Acetyl-CoA + HCO3- <=> ADP + Orthophosphate + Malonyl-CoA (R00742, EC 6.4.1.2). Catalysed by acetyl-CoA carboxylase, biotin carboxylase subunit: GbCGDNIH4_1957; acetyl-CoA carboxylase carboxyl transferase subunit alpha: GbCGDNIH4_0618; acetyl-CoA carboxylase carboxyl transferase subunit beta: GbCGDNIH4_2013; acetyl-CoA carboxylase biotin carboxyl carrier protein: GbCGDNIH4_1958.
Step 2: Malonyl-CoA <=> Malonyl-[acyl-carrier protein]. Malonyl-CoA + Acyl-carrier protein <=> CoA + Malonyl-[acyl-carrier protein] (R01626, EC 2.3.1.39). Catalysed by [acyl-carrier-protein] S-malonyltransferase: GbCGDNIH4_2212.

This pathway is Metabolic pathways - Granulibacter bethesdensis CGDNIH4.
KEGG pathway gbs01100
